# Metabolic pathways - Borreliella garinii SZ (part 1 of 2)
KEGG pathway bgs01100
Organism: Borreliella garinii SZ (Prokaryotes > Bacteria > Spirochaetota > Borreliella)
Genes are placed on KEGG's reference pathway by orthology. The organism may not use every step.
Class: Pathway map

Glycolysis, core module involving three-carbon compounds (module M00002, complete in this genome):
1. Glycerone phosphate <=> D-Glyceraldehyde 3-phosphate. D-Glyceraldehyde 3-phosphate <=> Glycerone phosphate (R01015, EC 5.3.1.1). Catalysed by triosephosphate isomerase (TIM): tpiA (X921_04040).
2. D-Glyceraldehyde 3-phosphate <=> 3-Phospho-D-glyceroyl phosphate. D-Glyceraldehyde 3-phosphate + Orthophosphate + NAD+ <=> 3-Phospho-D-glyceroyl phosphate + NADH + H+ (R01061, EC 1.2.1.12). Catalysed by glyceraldehyde 3-phosphate dehydrogenase (phosphorylating): X921_04030.
3. 3-Phospho-D-glyceroyl phosphate <=> 3-Phospho-D-glycerate. ATP + 3-Phospho-D-glycerate <=> ADP + 3-Phospho-D-glyceroyl phosphate (R01512, EC 2.7.2.3). Catalysed by phosphoglycerate kinase: pgk (X921_04035).
4. 3-Phospho-D-glycerate <=> 2-Phospho-D-glycerate. 2-Phospho-D-glycerate <=> 3-Phospho-D-glycerate (R01518, EC 5.4.2.11). Catalysed by 2,3-bisphosphoglycerate-dependent phosphoglycerate mutase: gpmA (X921_00945).
5. 2-Phospho-D-glycerate <=> Phosphoenolpyruvate. 2-Phospho-D-glycerate <=> Phosphoenolpyruvate + H2O (R00658, EC 4.2.1.11). Catalysed by enolase 1/2/3: eno (X921_02630).
6. Phosphoenolpyruvate <=> Pyruvate. ATP + Pyruvate <=> ADP + Phosphoenolpyruvate (R00200, EC 2.7.1.40). Catalysed by pyruvate kinase: X921_02575.

Pyrimidine ribonucleotide biosynthesis, UMP => UDP/UTP,CDP/CTP (module M00052, complete in this genome):
1. UMP <=> UDP. ATP + UMP <=> ADP + UDP (R00158, EC 2.7.4.22). Catalysed by uridylate kinase: X921_01420.
2. UDP <=> UTP. ATP + UDP <=> ADP + UTP (R00156, EC 2.7.4.6). Catalysed by nucleoside-diphosphate kinase: X921_01940.
3. UTP <=> CTP. ATP + UTP + Ammonia <=> ADP + Orthophosphate + CTP (R00571, EC 6.3.4.2). Catalysed by CTP synthase: pyrG (X921_01400). Alternatively: ATP + UTP + L-Glutamine + H2O <=> ADP + Orthophosphate + CTP + L-Glutamate (R00573, EC 6.3.4.2). Catalysed by CTP synthase: pyrG.
4. CTP <=> CDP. ATP + CDP <=> ADP + CTP (R00570, EC 2.7.4.6). Catalysed by nucleoside-diphosphate kinase: X921_01940.

Pentose phosphate pathway, oxidative phase, glucose-6P => ribulose-5P (module M00006, complete in this genome):
1. beta-D-Glucose 6-phosphate <=> D-Glucono-1,5-lactone 6-phosphate. beta-D-Glucose 6-phosphate + NADP+ <=> D-Glucono-1,5-lactone 6-phosphate + NADPH + H+ (R02736, EC 1.1.1.363, 1.1.1.49). Catalysed by glucose-6-phosphate 1-dehydrogenase: X921_01060. Alternatively: beta-D-Glucose 6-phosphate + NAD+ <=> D-Glucono-1,5-lactone 6-phosphate + NADH + H+ (R10907, EC 1.1.1.363). Catalysed by glucose-6-phosphate 1-dehydrogenase: X921_01060.
2. D-Glucono-1,5-lactone 6-phosphate <=> 6-Phospho-D-gluconate. D-Glucono-1,5-lactone 6-phosphate + H2O <=> 6-Phospho-D-gluconate (R02035, EC 3.1.1.31). Catalysed by 6-phosphogluconolactonase: X921_03200.
3. 6-Phospho-D-gluconate <=> D-Ribulose 5-phosphate. 6-Phospho-D-gluconate + NADP+ <=> D-Ribulose 5-phosphate + CO2 + NADPH + H+ (R01528, EC 1.1.1.44). Catalysed by 6-phosphogluconate dehydrogenase: X921_01475. Alternatively: 6-Phospho-D-gluconate + NAD+ <=> D-Ribulose 5-phosphate + CO2 + NADH + H+ (R10221, EC 1.1.1.343). Catalysed by 6-phosphogluconate dehydrogenase: X921_01475.

Coenzyme A biosynthesis, pantothenate => CoA (module M00120, complete in this genome):
1. Pantothenate <=> D-4'-Phosphopantothenate. ATP + Pantothenate <=> ADP + D-4'-Phosphopantothenate (R03018, EC 2.7.1.33). Catalysed by type III pantothenate kinase: X921_01650.
2. D-4'-Phosphopantothenate <=> (R)-4'-Phosphopantothenoyl-L-cysteine. CTP + D-4'-Phosphopantothenate + L-Cysteine <=> CMP + Diphosphate + (R)-4'-Phosphopantothenoyl-L-cysteine (R04231, EC 6.3.2.5). Catalysed by phosphopantothenoylcysteine decarboxylase / phosphopantothenate---cysteine ligase: X921_00165.
3. (R)-4'-Phosphopantothenoyl-L-cysteine <=> Pantetheine 4'-phosphate. (R)-4'-Phosphopantothenoyl-L-cysteine <=> Pantetheine 4'-phosphate + CO2 (R03269, EC 4.1.1.36). Catalysed by phosphopantothenoylcysteine decarboxylase / phosphopantothenate---cysteine ligase: X921_00165.
4. Pantetheine 4'-phosphate <=> Dephospho-CoA. ATP + Pantetheine 4'-phosphate <=> Diphosphate + Dephospho-CoA (R03035, EC 2.7.7.3). Catalysed by pantetheine-phosphate adenylyltransferase: X921_00730.
5. Dephospho-CoA <=> CoA. ATP + Dephospho-CoA <=> ADP + CoA (R00130, EC 2.7.1.24). Catalysed by dephospho-CoA kinase: X921_01545.

Phosphate acetyltransferase-acetate kinase pathway, acetyl-CoA => acetate (module M00579, complete in this genome):
1. Acetyl-CoA <=> Acetyl phosphate. Acetyl-CoA + Orthophosphate <=> CoA + Acetyl phosphate (R00230, EC 2.3.1.8). Catalysed by phosphate acetyltransferase: X921_01330.
2. Acetyl phosphate <=> Acetate. ATP + Acetate <=> ADP + Acetyl phosphate (R00315, EC 2.7.2.1). Catalysed by acetate kinase: X921_01140.

Glycolysis (Embden-Meyerhof pathway), glucose => pyruvate (module M00001, partly present):
1. alpha-D-Glucose <=> alpha-D-Glucose 6-phosphate. Reaction R01786 or R02189 or R09085. No gene is listed for this step.
2. alpha-D-Glucose 6-phosphate <=> D-Fructose 6-phosphate (R13199, EC 5.3.1.9). Catalysed by glucose-6-phosphate isomerase: pgi (X921_00585).
3. D-Fructose 6-phosphate <=> D-Fructose 1,6-bisphosphate. ATP + D-Fructose 6-phosphate <=> ADP + D-Fructose 1,6-bisphosphate (R00756, EC 2.7.1.11). Catalysed by 6-phosphofructokinase 1: X921_00600.
4. D-Fructose 1,6-bisphosphate <=> Glycerone phosphate + D-Glyceraldehyde 3-phosphate (R01068, EC 4.1.2.13). Catalysed by fructose-bisphosphate aldolase, class II: X921_02050.
5. Glycerone phosphate <=> D-Glyceraldehyde 3-phosphate. Reaction R01015 (tpiA), as in step 1 of module M00002.
6. D-Glyceraldehyde 3-phosphate <=> 3-Phospho-D-glyceroyl phosphate. Reaction R01061 (X921_04030), as in step 2 of module M00002.
7. 3-Phospho-D-glyceroyl phosphate <=> 3-Phospho-D-glycerate. Reaction R01512 (pgk), as in step 3 of module M00002.
8. 3-Phospho-D-glycerate <=> 2-Phospho-D-glycerate. Reaction R01518 (gpmA), as in step 4 of module M00002.
9. 2-Phospho-D-glycerate <=> Phosphoenolpyruvate. Reaction R00658 (eno), as in step 5 of module M00002.
10. Phosphoenolpyruvate <=> Pyruvate. Reaction R00200 (X921_02575), as in step 6 of module M00002.

Pentose phosphate pathway (Pentose phosphate cycle) (module M00004, partly present):
1. beta-D-Glucose 6-phosphate <=> D-Glucono-1,5-lactone 6-phosphate. Reaction R02736 (X921_01060), as in step 1 of module M00006. Alternatively: Reaction R10907 (X921_01060), as in step 1 of module M00006.
2. D-Glucono-1,5-lactone 6-phosphate <=> 6-Phospho-D-gluconate. Reaction R02035 (X921_03200), as in step 2 of module M00006.
3. 6-Phospho-D-gluconate <=> D-Ribulose 5-phosphate. Reaction R01528 (X921_01475), as in step 3 of module M00006. Alternatively: Reaction R10221 (X921_01475), as in step 3 of module M00006.
4. D-Ribulose 5-phosphate <=> D-Xylulose 5-phosphate. Reaction R01529. No gene is listed for this step.
5. From the product of step 3: D-Ribulose 5-phosphate <=> D-Ribose 5-phosphate. D-Ribose 5-phosphate <=> D-Ribulose 5-phosphate (R01056, EC 5.3.1.6). Catalysed by ribose 5-phosphate isomerase A: X921_00950.
6. D-Ribose 5-phosphate + D-Xylulose 5-phosphate <=> Sedoheptulose 7-phosphate + D-Glyceraldehyde 3-phosphate. Reaction R01641. No gene is listed for this step.
7. Sedoheptulose 7-phosphate + D-Glyceraldehyde 3-phosphate <=> D-Erythrose 4-phosphate + D-Fructose 6-phosphate. Reaction R08575. No gene is listed for this step.
8. D-Erythrose 4-phosphate + D-Xylulose 5-phosphate <=> D-Fructose 6-phosphate + D-Glyceraldehyde 3-phosphate. Reaction R01067. No gene is listed for this step.
9. D-Fructose 6-phosphate <=> alpha-D-Glucose 6-phosphate. Reaction R13199 (pgi), as in step 2 of module M00001.
10. alpha-D-Glucose 6-phosphate <=> beta-D-Glucose 6-phosphate (R02739, EC 5.3.1.9). Catalysed by glucose-6-phosphate isomerase: pgi.

C5 isoprenoid biosynthesis, mevalonate pathway (module M00095, partly present):
1. Acetyl-CoA <=> Acetoacetyl-CoA. 2 Acetyl-CoA <=> CoA + Acetoacetyl-CoA (R00238, EC 2.3.1.9). Catalysed by acetyl-CoA C-acetyltransferase: X921_03775.
2. Acetoacetyl-CoA + Acetyl-CoA <=> (S)-3-Hydroxy-3-methylglutaryl-CoA. (S)-3-Hydroxy-3-methylglutaryl-CoA + CoA <=> Acetyl-CoA + H2O + Acetoacetyl-CoA (R01978, EC 2.3.3.10). Catalysed by hydroxymethylglutaryl-CoA synthase: X921_00820.
3. (S)-3-Hydroxy-3-methylglutaryl-CoA <=> (R)-Mevalonate. Reaction R02082. No gene is listed for this step.
4. (R)-Mevalonate <=> (R)-5-Phosphomevalonate. ATP + (R)-Mevalonate <=> ADP + (R)-5-Phosphomevalonate (R02245, EC 2.7.1.36). Catalysed by mevalonate kinase: X921_00795.
5. (R)-5-Phosphomevalonate <=> (R)-5-Diphosphomevalonate. ATP + (R)-5-Phosphomevalonate <=> ADP + (R)-5-Diphosphomevalonate (R03245, EC 2.7.4.2). Catalysed by phosphomevalonate kinase: X921_00800.
6. (R)-5-Diphosphomevalonate <=> Isopentenyl diphosphate. ATP + (R)-5-Diphosphomevalonate <=> ADP + Orthophosphate + Isopentenyl diphosphate + CO2 (R01121, EC 4.1.1.33). Catalysed by diphosphomevalonate decarboxylase: X921_00805.
7. Isopentenyl diphosphate <=> Dimethylallyl diphosphate (R01123, EC 5.3.3.2). Catalysed by isopentenyl-diphosphate Delta-isomerase: X921_00815.

Deoxyribonucleotide biosynthesis, ADP/GDP/CDP/UDP => dATP/dGTP/dCTP/dUTP (module M00053, partly present):
1. ADP <=> dADP. Reaction R02017. No gene is listed for this step.
2. dADP <=> dATP. ATP + dADP <=> ADP + dATP (R01137, EC 2.7.4.6). Catalysed by nucleoside-diphosphate kinase: X921_01940.
3. New starting compound: GDP <=> dGDP. Reaction R02019. No gene is listed for this step.
4. dGDP <=> dGTP. ATP + dGDP <=> ADP + dGTP (R01857, EC 2.7.4.6). Catalysed by nucleoside-diphosphate kinase: X921_01940.
5. New starting compound: CDP <=> dCDP. Reaction R02024. No gene is listed for this step.
6. dCDP <=> dCTP. ATP + dCDP <=> ADP + dCTP (R02326, EC 2.7.4.6). Catalysed by nucleoside-diphosphate kinase: X921_01940.
7. New starting compound: UDP <=> dUDP. Reaction R02018. No gene is listed for this step.
8. dUDP <=> dUTP. ATP + dUDP <=> ADP + dUTP (R02331, EC 2.7.4.6). Catalysed by nucleoside-diphosphate kinase: X921_01940.

C1-unit interconversion, prokaryotes (module M00140, partly present):
1. Tetrahydrofolate <=> 5,10-Methylenetetrahydrofolate. 5,10-Methylenetetrahydrofolate + Glycine + H2O <=> Tetrahydrofolate + L-Serine (R00945, EC 2.1.2.1). Catalysed by glycine hydroxymethyltransferase: glyA (X921_01270).
2. 5,10-Methylenetetrahydrofolate <=> 5,10-Methenyltetrahydrofolate. 5,10-Methylenetetrahydrofolate + NADP+ <=> 5,10-Methenyltetrahydrofolate + NADPH (R01220, EC 1.5.1.5). Catalysed by methylenetetrahydrofolate dehydrogenase (NADP+) / methenyltetrahydrofolate cyclohydrolase: X921_04180.
3. 5,10-Methenyltetrahydrofolate <=> 10-Formyltetrahydrofolate. 5,10-Methenyltetrahydrofolate + H2O <=> 10-Formyltetrahydrofolate + H+ (R01655, EC 3.5.4.9). Catalysed by methylenetetrahydrofolate dehydrogenase (NADP+) / methenyltetrahydrofolate cyclohydrolase: X921_04180.
4. 10-Formyltetrahydrofolate <=> Tetrahydrofolate. Reaction R00943. No gene is listed for this step.

Cysteine biosynthesis, methionine => cysteine (module M00609, partly present):
1. L-Methionine <=> S-Adenosyl-L-methionine. Orthophosphate + Diphosphate + S-Adenosyl-L-methionine <=> ATP + L-Methionine + H2O (R00177, EC 2.5.1.6). Catalysed by S-adenosylmethionine synthetase: X921_02440.
2. S-Adenosyl-L-methionine <=> S-Adenosyl-L-homocysteine. Reaction R10404. No gene is listed for this step.
3. S-Adenosyl-L-homocysteine <=> S-Ribosyl-L-homocysteine. S-Adenosyl-L-homocysteine + H2O <=> S-Ribosyl-L-homocysteine + Adenine (R00194, EC 3.2.2.9). Catalysed by adenosylhomocysteine nucleosidase: X921_01335, X921_02445.
4. S-Ribosyl-L-homocysteine <=> L-Homocysteine. S-Ribosyl-L-homocysteine <=> (S)-4,5-Dihydroxypentane-2,3-dione + L-Homocysteine (R01291, EC 4.4.1.21). Catalysed by S-ribosylhomocysteine lyase: X921_02435.
5. L-Homocysteine <=> L-Cystathionine. Reaction R10305. No gene is listed for this step.
6. L-Cystathionine <=> L-Cysteine. Reaction R01001. No gene is listed for this step.

Adenine ribonucleotide biosynthesis, IMP => ADP,ATP (module M00049, partly present):
1. IMP <=> N6-(1,2-Dicarboxyethyl)-AMP. Reaction R01135. No gene is listed for this step.
2. N6-(1,2-Dicarboxyethyl)-AMP <=> AMP. Reaction R01083. No gene is listed for this step.
3. AMP <=> ADP. ATP + AMP <=> 2 ADP (R00127, EC 2.7.4.3). Catalysed by adenylate kinase: X921_02210.
4. ADP <=> ATP. ATP + NDP <=> ADP + Nucleoside triphosphate (R00331, EC 2.7.4.6). Catalysed by nucleoside-diphosphate kinase: X921_01940.

UDP-Glc biosynthesis, Glc => UDP-Glc (module M00549, partly present):
1. alpha-D-Glucose <=> alpha-D-Glucose 6-phosphate. Reaction R01786 or R02189. No gene is listed for this step.
2. alpha-D-Glucose 6-phosphate <=> D-Glucose 1-phosphate. D-Glucose 1-phosphate <=> alpha-D-Glucose 6-phosphate (R00959, EC 5.4.2.2). Catalysed by phosphoglucomutase: X921_04290.
3. D-Glucose 1-phosphate <=> UDP-glucose. UTP + D-Glucose 1-phosphate <=> Diphosphate + UDP-glucose (R00289, EC 2.7.7.9). Catalysed by UTP--glucose-1-phosphate uridylyltransferase: X921_03280, X921_04295.

GDP-Man biosynthesis, Fru-6P => GDP-Man (module M01000, partly present):
1. D-Fructose 6-phosphate <=> D-Mannose 6-phosphate. D-Mannose 6-phosphate <=> D-Fructose 6-phosphate (R00772, EC 5.3.1.8). Catalysed by mannose-6-phosphate isomerase: X921_02255.
2. D-Mannose 6-phosphate <=> D-Mannose 1-phosphate (R01818, EC 5.4.2.8). Catalysed by phosphomannomutase: X921_00050.
3. D-Mannose 1-phosphate <=> GDP-mannose. Reaction R00885. No gene is listed for this step.

Further reactions:
- 3-Oxohexanoyl-CoA <=> Butanoyl-CoA + Acetyl-CoA. Acetyl-CoA + Butanoyl-CoA <=> CoA + 3-Oxohexanoyl-CoA (R01177, EC 2.3.1.9). Catalysed by acetyl-CoA C-acetyltransferase: X921_03775.
- D-Erythrose 4-phosphate + Glycerone phosphate <=> Sedoheptulose 1,7-bisphosphate. Sedoheptulose 1,7-bisphosphate <=> Glycerone phosphate + D-Erythrose 4-phosphate (R01829, EC 4.1.2.13). Catalysed by fructose-bisphosphate aldolase, class II: X921_02050.
- 5'-Methylthioadenosine <=> 5-Methylthio-D-ribose. 5'-Methylthioadenosine + H2O <=> Adenine + 5-Methylthio-D-ribose (R01401, EC 3.2.2.9). Catalysed by adenosylhomocysteine nucleosidase: X921_01335, X921_02445.
- 5'-Methylthioadenosine <=> S-Methyl-5-thio-D-ribose 1-phosphate. 5'-Methylthioadenosine + Orthophosphate <=> Adenine + S-Methyl-5-thio-D-ribose 1-phosphate (R01402, EC 2.4.2.28). Catalysed by purine-nucleoside/S-methyl-5'-thioadenosine phosphorylase / adenosine deaminase: X921_01920.
- L-Glutamate <=> L-Glutamyl-tRNA(Glu). tRNA(Glu) + L-Glutamate + ATP <=> L-Glutamyl-tRNA(Glu) + Diphosphate + AMP (R05578, EC 6.1.1.17). Catalysed by glutamyl-tRNA synthetase: X921_02460.
- 2-Phosphoglycolate <=> Glycolate. 2-Phosphoglycolate + H2O <=> Glycolate + Orthophosphate (R01334, EC 3.1.3.18). Catalysed by phosphoglycolate phosphatase: X921_00855.
- Guanosine <=> alpha-D-Ribose 1-phosphate. Guanosine + Orthophosphate <=> Guanine + alpha-D-Ribose 1-phosphate (R02147, EC 2.4.2.1). Catalysed by purine-nucleoside/S-methyl-5'-thioadenosine phosphorylase / adenosine deaminase: X921_01920.
- Nicotinate D-ribonucleotide <=> Deamino-NAD+. ATP + Nicotinate D-ribonucleotide <=> Diphosphate + Deamino-NAD+ (R03005, EC 2.7.7.18). Catalysed by nicotinate-nucleotide adenylyltransferase: nadD (X921_00320).
- Deamino-NAD+ <=> NAD+. ATP + Deamino-NAD+ + L-Glutamine + H2O <=> AMP + Diphosphate + NAD+ + L-Glutamate (R00257, EC 6.3.5.1). Catalysed by NAD+ synthase (glutamine-hydrolysing): X921_01670.
- Anthraniloyl-CoA <=> 2-Methylquinolin-4-ol. Anthraniloyl-CoA + 2 Malonyl-CoA <=> 2-Methylquinolin-4-ol + 3 CO2 + 3 CoA (R12049, EC 2.3.1.-). Catalysed by acyl carrier protein: X921_00720.
- Adenosine <=> Inosine. Adenosine + H2O <=> Inosine + Ammonia (R01560, EC 3.5.4.4). Catalysed by purine-nucleoside/S-methyl-5'-thioadenosine phosphorylase / adenosine deaminase: X921_01920.
- Inosine <=> Hypoxanthine. Inosine + Orthophosphate <=> Hypoxanthine + alpha-D-Ribose 1-phosphate (R01863, EC 2.4.2.1). Catalysed by purine-nucleoside/S-methyl-5'-thioadenosine phosphorylase / adenosine deaminase: X921_01920.
- Thiamin monophosphate <=> Thiamine. Thiamin monophosphate + H2O <=> Thiamine + Orthophosphate (R02135, EC 3.1.3.100). Catalysed by ribosome biogenesis GTPase / thiamine phosphate phosphatase: X921_03825.
- dTMP <=> dTDP. ATP + dTMP <=> ADP + dTDP (R02094, EC 2.7.4.9). Catalysed by dTMP kinase: X921_00260.
- dTDP <=> dTTP. ATP + dTDP <=> ADP + dTTP (R02093, EC 2.7.4.6). Catalysed by nucleoside-diphosphate kinase: X921_01940.
- UDP-N-acetyl-alpha-D-glucosamine <=> UDP-N-acetyl-3-(1-carboxyvinyl)-D-glucosamine. Phosphoenolpyruvate + UDP-N-acetyl-alpha-D-glucosamine <=> UDP-N-acetyl-3-(1-carboxyvinyl)-D-glucosamine + Orthophosphate (R00660, EC 2.5.1.7). Catalysed by UDP-N-acetylglucosamine 1-carboxyvinyltransferase: X921_01895.
- UDP-N-acetyl-3-(1-carboxyvinyl)-D-glucosamine <=> UDP-N-acetylmuramate. UDP-N-acetylmuramate + NAD+ <=> UDP-N-acetyl-3-(1-carboxyvinyl)-D-glucosamine + NADH + H+ (R03191, EC 1.3.1.98). Catalysed by UDP-N-acetylmuramate dehydrogenase: X921_01285.
- UDP-N-acetyl-3-(1-carboxyvinyl)-D-glucosamine <=> UDP-N-acetylmuramate. UDP-N-acetylmuramate + NADP+ <=> UDP-N-acetyl-3-(1-carboxyvinyl)-D-glucosamine + NADPH + H+ (R03192, EC 1.3.1.98). Catalysed by UDP-N-acetylmuramate dehydrogenase: X921_01285.
- Carbamoyl phosphate <=> L-Citrulline. Carbamoyl phosphate + L-Ornithine <=> Orthophosphate + L-Citrulline (R01398, EC 2.1.3.3). Catalysed by ornithine carbamoyltransferase: X921_00010.
- GDP <=> GTP. ATP + GDP <=> ADP + GTP (R00330, EC 2.7.4.6). Catalysed by nucleoside-diphosphate kinase: X921_01940.
- 1D-myo-Inositol 3-phosphate <=> myo-Inositol. 1D-myo-Inositol 3-phosphate + H2O <=> myo-Inositol + Orthophosphate (R01187, EC 3.1.3.25). Catalysed by myo-inositol-1(or 4)-monophosphatase: X921_01665.
- sn-Glycerol 3-phosphate <=> 1-Acyl-sn-glycerol 3-phosphate. sn-Glycerol 3-phosphate + Acyl-CoA <=> 1-Acyl-sn-glycerol 3-phosphate + CoA (R00851, EC 2.3.1.15). Catalysed by glycerol-3-phosphate O-acyltransferase: X921_02675.
- 1-Acyl-sn-glycerol 3-phosphate <=> Phosphatidate. Phosphatidate + CoA <=> 1-Acyl-sn-glycerol 3-phosphate + Acyl-CoA (R02241, EC 2.3.1.51). Catalysed by 1-acyl-sn-glycerol-3-phosphate acyltransferase: X921_04125.
- Phosphatidate <=> CDP-diacylglycerol. CTP + Phosphatidate <=> Diphosphate + CDP-diacylglycerol (R01799, EC 2.7.7.41). Catalysed by phosphatidate cytidylyltransferase: X921_03725.
- Starch <=> D-Glucose 1-phosphate. Starch + Orthophosphate <=> Amylose + D-Glucose 1-phosphate (R02111, EC 2.4.1.1). Catalysed by 4-alpha-glucanotransferase: X921_03495.
- D-Glucose 1-phosphate <=> D-Glucose 6-phosphate (R08639, EC 5.4.2.2). Catalysed by phosphoglucomutase: X921_04290.
- UDP-glucuronate <=> UDP-D-galacturonate (R01385, EC 5.1.3.6). Catalysed by UDP-glucuronate 4-epimerase: X921_02055.
- Hexadecanoic acid <=> Palmitoyl-CoA. ATP + Hexadecanoic acid + CoA <=> AMP + Palmitoyl-CoA + Diphosphate (R01280, EC 6.2.1.3). Catalysed by long-chain-fatty-acid---CoA ligase: X921_01310, X921_03630.
- D-Ribose 5-phosphate <=> 5-Phospho-alpha-D-ribose 1-diphosphate. ATP + D-Ribose 5-phosphate <=> AMP + 5-Phospho-alpha-D-ribose 1-diphosphate (R01049, EC 2.7.6.1). Catalysed by ribose-phosphate pyrophosphokinase: X921_01560.
- CoA <=> Acyl-carrier protein. CoA + Apo-[acyl-carrier protein] <=> Adenosine 3',5'-bisphosphate + Acyl-carrier protein (R01625, EC 2.7.8.7). Catalysed by holo-[acyl-carrier protein] synthase: X921_04260.
- Propanoyl-CoA <=> Propanoyl phosphate. Propanoyl-CoA + Orthophosphate <=> Propanoyl phosphate + CoA (R00921, EC 2.3.1.8). Catalysed by phosphate acetyltransferase: X921_01330.
- L-Glutamate <=> D-Glutamate (R00260, EC 5.1.1.3). Catalysed by glutamate racemase: X921_03820.
- Pyridoxine <=> Pyridoxine phosphate. ATP + Pyridoxine <=> ADP + Pyridoxine phosphate (R01909, EC 2.7.1.35). Catalysed by pyridoxine kinase: X921_00395.
- alpha-D-Ribose 1,2-cyclic phosphate 5-phosphate <=> D-Ribose 1,5-bisphosphate. alpha-D-Ribose 1,2-cyclic phosphate 5-phosphate + H2O <=> D-Ribose 1,5-bisphosphate (R10205, EC 3.1.4.55). Catalysed by phosphoribosyl 1,2-cyclic phosphate phosphodiesterase: X921_01625.
- Pyruvate <=> (S)-Lactate. (S)-Lactate + NAD+ <=> Pyruvate + NADH + H+ (R00703, EC 1.1.1.27). Catalysed by L-lactate dehydrogenase: ldh (X921_03885).
- D-Alanine <=> D-Alanyl-D-alanine. ATP + 2 D-Alanine <=> ADP + Orthophosphate + D-Alanyl-D-alanine (R01150, EC 6.3.2.4). Catalysed by D-alanine-D-alanine ligase: X921_03330.
- Phosphoenolpyruvate <=> Pyruvate. Nucleoside triphosphate + Pyruvate <=> NDP + Phosphoenolpyruvate (R02320, EC 2.7.1.40). Catalysed by pyruvate kinase: X921_02575.
- Glycerone phosphate <=> Methylglyoxal. Glycerone phosphate <=> Methylglyoxal + Orthophosphate (R01016, EC 4.2.3.3). Catalysed by methylglyoxal synthase: X921_02500.
- D-Fructose 6-phosphate <=> D-Fructose 1,6-bisphosphate. Diphosphate + D-Fructose 6-phosphate <=> Orthophosphate + D-Fructose 1,6-bisphosphate (R00764, EC 2.7.1.90). Catalysed by diphosphate-dependent phosphofructokinase: X921_04210.
